bin22.mdl (vicru93/Community-scale-metabolic-modelling-in-AD): Citrate cycle (TCA cycle)
Organism: an organism or community that the file does not name
7 reactions and 20 genes.
The model file names no subsystems; reactions are grouped by the subsystem or pathway that their identifiers have in BiGG, VMH, KEGG or MetaCyc, so a group may be only a fragment of its pathway.

reaction | equation | compartment | EC | gene rule | PMID
rxn00250_c0: Pyruvate:carbon-dioxide ligase (ADP-forming) | ATP + Pyruvate + H2CO3 <-> ADP + Phosphate + Oxaloacetate + H+ | cytosol | 6.4.1.1 | bin22.fa_assembly.RAST.CDS.561 and bin22.fa_assembly.RAST.CDS.561_mRNA | -
rxn00799_c0: (S)-malate hydro-lyase (fumarate-forming) | L-Malate <-> H2O + Fumarate | cytosol | 4.2.1.2 | bin22.fa_assembly.RAST.CDS.741 or (bin22.fa_assembly.RAST.CDS.1162 and bin22.fa_assembly.RAST.CDS.740) | -
rxn01387_c0: Isocitrate:NADP+ oxidoreductase (decarboxylating) | NADP + Isocitrate <-> NADPH + H+ + Oxalosuccinate | cytosol | 1.1.1.42 | bin22.fa_assembly.RAST.CDS.1501 and bin22.fa_assembly.RAST.CDS.1501_mRNA and bin22.fa_assembly.RAST.CDS.259_mRNA and bin22.fa_assembly.RAST.CDS.259 | -
rxn00199_c0: oxalosuccinate carboxy-lyase (2-oxoglutarate-forming) | H+ + Oxalosuccinate -> CO2 + 2-Oxoglutarate | cytosol | 4.1.1.-, 1.1.1.42 | bin22.fa_assembly.RAST.CDS.1501 and bin22.fa_assembly.RAST.CDS.1501_mRNA and bin22.fa_assembly.RAST.CDS.259_mRNA and bin22.fa_assembly.RAST.CDS.259 | -
rxn14048_c0: 2-oxoglutarate:ferredoxin oxidoreductase (decarboxylating) | CoA + 2-Oxoglutarate + 2 Oxidizedferredoxin -> CO2 + H+ + Succinyl-CoA + 2 Reducedferredoxin | cytosol | 1.2.7.3 | bin22.fa_assembly.RAST.CDS.1694 and bin22.fa_assembly.RAST.CDS.382 and bin22.fa_assembly.RAST.CDS.1695 and bin22.fa_assembly.RAST.CDS.381 and bin22.fa_assembly.RAST.CDS.1386 and bin22.fa_assembly.RAST.CDS.1696 and bin22.fa_assembly.RAST.CDS.383 | -
rxn01388_c0: isocitrate hydro-lyase (cis-aconitate-forming) | Isocitrate <-> H2O + cis-Aconitate | cytosol | 4.2.1.3 | bin22.fa_assembly.RAST.CDS.1448_mRNA and bin22.fa_assembly.RAST.CDS.260 and bin22.fa_assembly.RAST.CDS.1448 and bin22.fa_assembly.RAST.CDS.260_mRNA | -
rxn00974_c0: citrate hydro-lyase (cis-aconitate-forming) | Citrate <-> H2O + cis-Aconitate | cytosol | 4.2.1.4, 4.2.1.3 | bin22.fa_assembly.RAST.CDS.1448_mRNA and bin22.fa_assembly.RAST.CDS.260 and bin22.fa_assembly.RAST.CDS.1448 and bin22.fa_assembly.RAST.CDS.260_mRNA | -